One subsystem of Bacillus subtilis subsp. subtilis str. 168_GCF_032681245.1.seed (wupeng1998/PEAR), a genome-scale metabolic model of Bacillus subtilis subsp. subtilis str. 168: 12 reactions and 11 genes.
The model file names no subsystems; reactions are grouped by the subsystem or pathway that their identifiers have in BiGG, VMH, KEGG or MetaCyc, so a group may be only a fragment of its pathway.

reaction | equation | compartment | EC | gene rule | PMID
Pyruvate:carbon-dioxide ligase (ADP-forming) | ATP + Pyruvate + H2CO3 -> ADP + Phosphate + Oxaloacetate + H+ | cytosol | 6.4.1.1 | WP_003244778.1 | -
(S)-malate:NAD+ oxidoreductase | NAD + L-Malate <-> NADH + Oxaloacetate + H+ | cytosol | 1.1.1.299, 1.1.1.37 | WP_003229437.1 | -
acetyl-CoA:oxaloacetate C-acetyltransferase (thioester-hydrolysing) | H2O + Acetyl-CoA + Oxaloacetate -> CoA + H+ + Citrate | cytosol | 2.3.3.1, 2.3.3.16, 2.3.3.3 | WP_003244745.1 or WP_004398810.1 | -
citrate hydro-lyase (cis-aconitate-forming) | Citrate <-> H2O + cis-Aconitate | cytosol | 4.2.1.3, 4.2.1.4 | WP_003245728.1 | -
isocitrate hydro-lyase (cis-aconitate-forming) | Isocitrate <-> H2O + cis-Aconitate | cytosol | 4.2.1.3 | WP_003245728.1 | -
Succinate:CoA ligase (ADP-forming) | ATP + CoA + Succinate -> ADP + Phosphate + Succinyl-CoA | cytosol | 6.2.1.5 | WP_003238566.1 and WP_003244732.1 | -
succinyl-CoA:enzyme N6-(dihydrolipoyl)lysine S-succinyltransferase | Succinyl-CoA + Dihydrolipoamide <-> CoA + S-Succinyldihydrolipoamide | cytosol | 2.3.1.61 | WP_004399364.1 | -
3-Carboxy-1-hydroxypropyl-ThPP:lipoamde | Lipoamide + 3-Carboxy-1-hydroxypropyl-ThPP <-> TPP + S-Succinyldihydrolipoamide | cytosol | 1.2.4.2 | WP_004399330.1 | -
2-Oxoglutarate:Thiamin diphosphate 2-oxidoreductase(decarboxylating | 2-Oxoglutarate + TPP + H+ -> CO2 + 3-Carboxy-1-hydroxypropyl-ThPP | cytosol | 1.2.4.2 | WP_004399330.1 | -
(S)-malate hydro-lyase (fumarate-forming) | L-Malate <-> H2O + Fumarate | cytosol | 4.2.1.2 | WP_003228523.1 | -
Isocitrate:NADP+ oxidoreductase (decarboxylating) | NADP + Isocitrate <-> NADPH + H+ + Oxalosuccinate | cytosol | 1.1.1.42 | WP_003229433.1 | -
oxalosuccinate carboxy-lyase (2-oxoglutarate-forming) | H+ + Oxalosuccinate -> CO2 + 2-Oxoglutarate | cytosol | 1.1.1.42, 4.1.1.- | WP_003229433.1 | -

Subsystem: Citrate cycle (TCA cycle)